Secondary transporters in Achromobacter
Subsystem of Fig3A_workspace (cristalzucsd/Achromobacter_xylosoxidans), a genome-scale metabolic model of Achromobacter. It holds 3 reactions and 1 gene.
The model file names no subsystems; reactions are grouped by the subsystem or pathway that their identifiers have in BiGG, VMH, KEGG or MetaCyc, so a group may be only a fragment of its pathway.

1. R_ABG4t2
   4-aminobenzoate-glutamate [extracellular space] + H+ [extracellular space] => 4-aminobenzoate-glutamate [cytosol] + H+ [cytosol]

2. CAt6
   Calcium [cytosol] + Sodium [extracellular space] <=> Calcium [extracellular space] + Sodium [cytosol]

3. 2-dehydro-3-deoxy-D-gluconate transport via proton symport, reversible
   2-Dehydro-3-deoxy-D-gluconate [extracellular space] + H+ [extracellular space] => 2-Dehydro-3-deoxy-D-gluconate [cytosol] + H+ [cytosol]
   Genes: G_fig_222_273_peg_4380 [fig_222_273_peg_4380]